aerobic respiration II (cytochrome c) (yeast) in an organism or community that the file does not name
Subsystem of UTI89 (PaulineGHG/aucomana), a genome-scale metabolic model of an organism or community that the file does not name. It holds 3 reactions and 27 genes.

1. putative cytochrome oxidase (CYTOCHROME-C-OXIDASE-RXN)
   4 a reduced c-type cytochrome [extracellular] + 8 H+ [cytosol] + dioxygen [cytosol] => 4 H+ [extracellular] + 2 H2O [cytosol] + 4 an oxidized c-type cytochrome [extracellular]
   Genes: (UTI89_C3120) or (UTI89_C2741) or (UTI89_C1954) or (UTI89_C1536) or (UTI89_C5041)

2. NADH dehydrogenase (ubiquinone-8 ) (RXN0-5330)
   a ubiquinone + H+ + NADH => an ubiquinol + NAD+  (cytosol)
   Genes: (UTI89_C2568) or (UTI89_C2564) or (UTI89_C2565) or (UTI89_C2558) or (UTI89_C2567) or (UTI89_C2561) or (UTI89_C2560) or (UTI89_C2566) or (UTI89_C2562) or (UTI89_C2557) or (UTI89_C2563) or (UTI89_C2556) or (UTI89_C2559)

3. fumarate reductase 13 kDa hydrophobic protein (SUCCINATE-DEHYDROGENASE-UBIQUINONE-RXN)
   a ubiquinone + succinate => fumarate + an ubiquinol  (cytosol)
   Genes: (UTI89_C0717) or (UTI89_C0720) or (UTI89_C0719) or (UTI89_C4753) or (UTI89_C4754) or (UTI89_C0718) or (UTI89_C4751) or (UTI89_C4752) or (UTI89_C0120)